N-glycan degradation in Mus musculus
Subsystem of Mus musculus (SchroederLabWSU/ecMMU1868-TPS), a genome-scale metabolic model of Mus musculus. It holds 17 reactions and 11 genes.

- H2O [extracellular] + 0.871426 prot_Q505Q3 [cytoplasm] + Pa6 [extracellular] => L-Fucose [extracellular] + De-Fuc Form Of Pa6 [extracellular]. Alpha-fucosidase, extracellular, encoded by Fuca2. MetaNetX MNXR99684.
- H2O [lysosome] + 0.848782 prot_Q3TCW3 [cytoplasm] + Pa6 [lysosome] => L-Fucose [lysosome] + De-Fuc Form Of Pa6 [lysosome]. Alpha-fucosidase, lysosomal, encoded by Fuca1. MetaNetX MNXR99684.
- H2O [lysosome] + 0.172956 prot_A0A1B0GRE4 [cytoplasm] + De-Fuc Form Of Pa6 [lysosome] => Protein Asparagine [lysosome] + De-Fuc Form Of Pa6 (Wo Peptide Linkage) [lysosome]. Glycosylasparaginase, lysosomal, encoded by Aga. MetaNetX MNXR100045.
- H2O [lysosome] + 0.910841 prot_standard [cytoplasm] + De-Fuc Form Of Pa6 (Wo Peptide Linkage) [lysosome] => N-Acetyl-D-Glucosamine [lysosome] + De-Fuc, Reducing GlcNac Removed Form Of Pa6 (w/o Peptide Linkage) [lysosome]. Endo-beta-N-acetylglucosaminidase, lysosomal, no gene assigned. MetaNetX MNXR97919.
- 2 H2O [lysosome] + 0.00373726 prot_A2A5J8 [cytoplasm] + 0.00697039 prot_O35657 [cytoplasm] + 0.0114302 prot_Q3TAW7 [cytoplasm] + 0.00901535 prot_Q571E4 [cytoplasm] + De-Fuc, Reducing GlcNac Removed Form Of Pa6 (w/o Peptide Linkage) [lysosome] => 2 N-Acetylneuraminate [lysosome] + De-Fuc, Reducing GlcNac Removed, De-Sia Form Of Pa6 (W/O Peptide Linkage) [lysosome]. Sialidase, lysosomal, encoded by Ctsa and Glb1 and Galns and Neu1. MetaNetX MNXR104385.
- 2 H2O [lysosome] + De-Fuc, Reducing GlcNac Removed, De-Sia Form Of Pa6 (W/O Peptide Linkage) [lysosome] + 0.00373726 prot_A2A5J8 [cytoplasm] + 0.00697039 prot_O35657 [cytoplasm] + 0.0114302 prot_Q3TAW7 [cytoplasm] + 0.00901535 prot_Q571E4 [cytoplasm] => 2 D-Galactose [lysosome] + De-Fuc, Reducing GlcNac Removed, De-Sia, De-Gal Form Of Pa6 (W/O Peptide Linkage) [lysosome]. Beta-galactosidase, lysosomal, encoded by Ctsa and Glb1 and Galns and Neu1. MetaNetX MNXR99944.
- 2 H2O [lysosome] + De-Fuc, Reducing GlcNac Removed, De-Sia, De-Gal Form Of Pa6 (W/O Peptide Linkage) [lysosome] + 6.32164 prot_Q3THQ0 [cytoplasm] => 2 N-Acetyl-D-Glucosamine [lysosome] + (Alpha-D-Mannosyl)2-Beta-D-Mannosyl-N-Acetylglucosamine [lysosome]. Beta-N-acetylhexosaminidase, lysosomal, encoded by Hexa. MetaNetX MNXR95629.
- 2 H2O [lysosome] + (Alpha-D-Mannosyl)2-Beta-D-Mannosyl-N-Acetylglucosamine [lysosome] + 0.109921 prot_Q3TB95 [cytoplasm] => 2 D-Mannose [lysosome] + Beta-1,4-Mannose-N-Acetylglucosamine [lysosome]. Alpha-mannosidase, lysosomal, encoded by Man2b1. MetaNetX MNXR96148.
- H2O [lysosome] + Beta-1,4-Mannose-N-Acetylglucosamine [lysosome] + 0.130659 prot_A0A0R4J092 [cytoplasm] => N-Acetyl-D-Glucosamine [lysosome] + D-Mannose [lysosome]. Beta-mannosidase, lysosomal, encoded by Manba. MetaNetX MNXR96372.
- 2 H2O [lysosome] + De-Fuc, Reducing GlcNac Removed, De-Sia, De-Gal Form Of Pa6 (W/O Peptide Linkage) [lysosome] + 6.38221 prot_Q3TXR9 [cytoplasm] => 2 N-Acetyl-D-Glucosamine [lysosome] + (Alpha-D-Mannosyl)2-Beta-D-Mannosyl-N-Acetylglucosamine [lysosome]. Beta-N-acetylhexosaminidase, lysosomal, encoded by Hexb. MetaNetX MNXR95629.
- 2 H2O [lysosome] + De-Fuc, Reducing GlcNac Removed, De-Sia, De-Gal Form Of Pa6 (W/O Peptide Linkage) [lysosome] + 6.32164 prot_Q3THQ0 [cytoplasm] + 6.38221 prot_Q3TXR9 [cytoplasm] => 2 N-Acetyl-D-Glucosamine [lysosome] + (Alpha-D-Mannosyl)2-Beta-D-Mannosyl-N-Acetylglucosamine [lysosome]. Beta-N-acetylhexosaminidase, lysosomal, encoded by Hexa and Hexb. MetaNetX MNXR95629.
- 2 H2O [lysosome] + De-Fuc, Reducing GlcNac Removed, De-Sia Form Of Pa6 (W/O Peptide Linkage) [lysosome] + 0.00373726 prot_A2A5J8 [cytoplasm] + 0.0114302 prot_Q3TAW7 [cytoplasm] => 2 D-Galactose [lysosome] + De-Fuc, Reducing GlcNac Removed, De-Sia, De-Gal Form Of Pa6 (W/O Peptide Linkage) [lysosome]. Beta-galactosidase, lysosomal, encoded by Ctsa and Glb1. MetaNetX MNXR99944.
- H2O [lysosome] + N-Acetyl-Beta-D-Glucosaminyl-1,2-Alpha-D-Mannosyl-1,3-(N-Acetyl-Beta-D-Glucosaminyl-1,2-Alpha-D-Mannosyl-1,6)-(N-Acetyl-Beta-D-Glucosaminyl-1,4)-Beta-D-Mannosyl-1,4-N-Acetyl-Beta-D-Glucosaminyl-R [lysosome] + 0.172956 prot_A0A1B0GRE4 [cytoplasm] => Protein Asparagine [lysosome] + N2M2Nmasn (W/O Peptide Linkage) [lysosome]. Glycosylasparaginase, lysosomal, encoded by Aga. MetaNetX MNXR100043.
- H2O [lysosome] + N2M2Nmasn (W/O Peptide Linkage) [lysosome] + 0.910841 prot_standard [cytoplasm] => N-Acetyl-D-Glucosamine [lysosome] + Reducing GlcNac Removed Form Of N2M2Nmasn (W/O Peptide) [lysosome]. Endo-beta-N-acetylglucosaminidase, lysosomal, no gene assigned. MetaNetX MNXR97920.
- 3 H2O [lysosome] + Reducing GlcNac Removed Form Of N2M2Nmasn (W/O Peptide) [lysosome] + 6.32164 prot_Q3THQ0 [cytoplasm] => 3 N-Acetyl-D-Glucosamine [lysosome] + (Alpha-D-Mannosyl)2-Beta-D-Mannosyl-N-Acetylglucosamine [lysosome]. Beta-N-acetylhexosaminidase, lysosomal, encoded by Hexa. MetaNetX MNXR95627.
- 3 H2O [lysosome] + Reducing GlcNac Removed Form Of N2M2Nmasn (W/O Peptide) [lysosome] + 6.38221 prot_Q3TXR9 [cytoplasm] => 3 N-Acetyl-D-Glucosamine [lysosome] + (Alpha-D-Mannosyl)2-Beta-D-Mannosyl-N-Acetylglucosamine [lysosome]. Beta-N-acetylhexosaminidase, lysosomal, encoded by Hexb. MetaNetX MNXR95627.
- 3 H2O [lysosome] + Reducing GlcNac Removed Form Of N2M2Nmasn (W/O Peptide) [lysosome] + 6.32164 prot_Q3THQ0 [cytoplasm] + 6.38221 prot_Q3TXR9 [cytoplasm] => 3 N-Acetyl-D-Glucosamine [lysosome] + (Alpha-D-Mannosyl)2-Beta-D-Mannosyl-N-Acetylglucosamine [lysosome]. Beta-N-acetylhexosaminidase, lysosomal, encoded by Hexa and Hexb. MetaNetX MNXR95627.

Genes: Hexa, Hexb, Man2b1, Manba, Fuca2, Fuca1, Ctsa, Glb1, Galns, Neu1, Aga